Arginine and proline metabolism in Vibrio cholerae serotype O1 (strain ATCC 39315 / El Tor Inaba N16961)
Subsystem of Path2Models BMID000000140885, a genome-scale metabolic model of Vibrio cholerae serotype O1 (strain ATCC 39315 / El Tor Inaba N16961). It holds 42 reactions and 38 genes.
The model assigns no subsystems; reactions are grouped by the KEGG pathway of their KEGG reaction, so a group may be only a fragment of its pathway. Arrows are two-way because the pipeline did not curate directions.

1. L-Glutamate:ammonia ligase (ADP-forming), EC 6.3.1.2
   H(+) + L-glutamine zwitterion + ADP + phosphate <-> NH4(+) + ATP + L-glutamate  (intracellular)
   Genes: VC2746 or VC0454

2. L-glutamate:NAD+ oxidoreductase (deaminating), EC 1.4.1.2, 1.4.1.3, 1.4.1.4
   H2O + NAD(+) + L-glutamate <-> H(+) + NADH(2-) + NH4(+) + 2-oxoglutarate  (intracellular)
   Genes: VC1492 or VC2373 or VC2374 or VC2376 or VC2377 or VCA0513

3. N2-Acetyl-L-ornithine:2-oxoglutarate aminotransferase, EC 2.6.1.11
   2-oxoglutarate + N(2)-acetyl-L-ornithine zwitterion <-> 2-acetamido-5-oxopentanoate + L-glutamate  (intracellular)
   Genes: VC2618

4. N-acetyl-L-glutamate-5-semialdehyde:NADP+ 5-oxidoreductase (phosphrylating), EC 1.2.1.38
   H(+) + N-acetyl-L-gamma-glutamyl phosphate(3-) + NADPH <-> 2-acetamido-5-oxopentanoate + NADP(+) + phosphate  (intracellular)
   Genes: VC2644

5. L-Proline:NADP+ 5-oxidoreductase, EC 1.5.1.2
   2 H(+) + (S)-1-pyrroline-5-carboxylate + NADPH <-> L-proline + NADP(+)  (intracellular)
   Genes: VC0460

6. trans-4-Hydroxy-L-proline:NADP+ 5-oxidoreductase, EC 1.5.1.12, 1.5.1.2
   H(+) + H(+) + NADPH + 1-pyrroline-3-hydroxy-5-carboxylate <-> NADP(+) + trans-4-hydroxy-L-proline zwitterion  (intracellular)
   Genes: VC0460

7. trans-4-Hydroxy-L-proline:NAD+ 5-oxidoreductase, EC 1.5.1.12, 1.5.1.2
   H(+) + H(+) + NADH(2-) + 1-pyrroline-3-hydroxy-5-carboxylate <-> NAD(+) + trans-4-hydroxy-L-proline zwitterion  (intracellular)
   Genes: VC0460

8. trans-4-Hydroxy-L-proline:(acceptor) oxidoreductase, EC 1.5.-.-, 1.5.1.12, 1.5.99.8
   H(+) + FADH2 + 1-pyrroline-3-hydroxy-5-carboxylate <-> trans-4-hydroxy-L-proline zwitterion + FAD  (intracellular)
   Genes: VC0460

9. L-Proline:NAD+ 5-oxidoreductase, EC 1.5.1.2, 1.5.99.8
   H(+) + H(+) + NADH(2-) + (S)-1-pyrroline-5-carboxylate <-> L-proline + NAD(+)  (intracellular)
   Genes: VC0460

10. N-succinyl-L-glutamate 5-semialdehyde:NAD+ oxidoreductase, EC 1.2.1.71
   2 H(+) + NADH(2-) + N-(3-carboxylatopropanoyl)-L-glutamate(3-) <-> N-succinyl-L-glutamic 5-semialdehyde(2-) + H2O + NAD(+)  (intracellular)
   Genes: VC2616

11. 4-aminobutanal:NAD+ 1-oxidoreductase, EC 1.2.1.-, 1.2.1.19, 1.2.1.3
   H2O + 4-ammoniobutanal + NAD(+) <-> 2 H(+) + NADH(2-) + 4-aminobutanoate  (intracellular)
   Genes: VC0819 or VC1819

12. 4-Aminobutyraldehyde:NAD+ oxidoreductase, EC 1.2.1.3
   H2O + 4-ammoniobutanal + NADP(+) <-> 2 H(+) + 4-aminobutanoate + NADPH  (intracellular)
   Genes: VC0819 or VC1819

13. N4-Acetylaminobutanal:NAD+ oxidoreductase, EC 1.2.1.3
   2 H(+) + NADH(2-) + 4-acetamidobutanoate <-> 4-acetamidobutanal + H2O + NAD(+)  (intracellular)
   Genes: VC0819 or VC1819

14. L-proline:(acceptor) oxidoreductase, EC 1.5.99.8
   H(+) + AH2 + (S)-1-pyrroline-5-carboxylate <-> L-proline + an oxidized electron acceptor  (intracellular)
   Genes: VC0460

15. L-glutamate-5-semialdehyde:NADP+ 5-oxidoreductase (phosphorylating), EC 1.2.1.41
   H(+) + L-gamma-glutamyl phosphate(2-) + NADPH <-> L-glutamic 5-semialdehyde zwitterion + NADP(+) + phosphate  (intracellular)
   Genes: VC2273

16. carboxyspermidine:NADP+ oxidoreductase, EC 1.5.1.43
   H2O + NADP(+) + carboxyspermidine <-> H(+) + putrescine + L-aspartate 4-semialdehyde + NADPH  (intracellular)
   Genes: VC1624

17. carboxynorspermidine:NADP+ oxidoreductase, EC 1.5.1.-, 1.5.1.43
   H2O + NADP(+) + carboxynorspermidine <-> H(+) + propane-1,3-diamine + L-aspartate 4-semialdehyde + NADPH  (intracellular)
   Genes: VC1624

18. Agmatine amidinohydrolase, EC 3.5.3.11
   H2O + agmatinium(2+) <-> urea + putrescine  (intracellular)
   Genes: VCA0814

19. L-ornithine carboxy-lyase (putrescine-forming), EC 4.1.1.17
   H(+) + L-ornithinium(1+) <-> putrescine + CO(2)  (intracellular)
   Genes: VCA1063

20. L-arginine carboxy-lyase (agmatine-forming), EC 4.1.1.19
   H(+) + L-argininium(1+) <-> CO(2) + agmatinium(2+)  (intracellular)
   Genes: VCA0815

21. carboxyspermidine carboxy-lyase (spermidine-forming), EC 4.1.1.-, 4.1.1.96
   H(+) + carboxyspermidine <-> spermidine(3+) + CO(2)  (intracellular)
   Genes: VC1623

22. carboxynorspermidine carboxy-lyase (norspermidine-forming), EC 4.1.1.-, 4.1.1.96
   H(+) + carboxynorspermidine <-> CO(2) + bis(3-azaniumylpropyl)azanium  (intracellular)
   Genes: VC1623

23. acetyl-CoA:putrescine N-acetyltransferase, EC 2.3.1.57
   H(+) + N-acetylputrescinium + CoA <-> putrescine + acetyl-CoA(4-)  (intracellular)
   Genes: VCA0947

24. acetyl-CoA:L-glutamate N-acetyltransferase, EC 2.1.4.1, 2.3.1.1
   H(+) + CoA + N-acetyl-L-glutamate(2-) <-> acetyl-CoA(4-) + L-glutamate  (intracellular)
   Genes: VC2316

25. L-Glutamine amidohydrolase, EC 1.4.1.13, 1.4.7.1, 3.5.1.2, 3.5.1.38, 4.3.3.6, 6.3.5.4, 6.3.5.5
   H2O + L-glutamine zwitterion <-> NH4(+) + L-glutamate  (intracellular)
   Genes: VC0454 or VC2746

26. L-erythro-4-hydroxyglutamate:2-oxoglutarate aminotransferase, EC 2.6.1.1, 2.6.1.23
   2-oxoglutarate + 4-hydroxy-L-glutamate(1-) <-> L-glutamate + D-4-hydroxy-2-oxoglutarate  (intracellular)
   Genes: VCA0513

27. D-4-Hydroxy-2-oxoglutarate glyoxylate-lyase, EC 4.1.1.3, 4.1.2.14, 4.1.3.16
   pyruvate + glyoxylate <-> D-4-hydroxy-2-oxoglutarate  (intracellular)
   Genes: VC0549 or VC0550 or VC0551 or VC0792 or VC0793m or VC0794 or VC0285

28. D-Aspartate:2-oxoglutarate aminotransferase, EC 2.6.1.21
   4-hydroxy-L-glutamate(1-) + oxaloacetate <-> D-4-hydroxy-2-oxoglutarate + D-aspartate(1-)  (intracellular)
   Genes: VCA0513

29. N-succinyl-L-glutamate amidohydrolase, EC 3.5.1.96
   succinate(2-) + L-glutamate <-> N-(3-carboxylatopropanoyl)-L-glutamate(3-) + H2O  (intracellular)
   Genes: VC1242

30. ATP:L-glutamate 5-phosphotransferase, EC 2.7.2.11
   ATP + L-glutamate <-> L-gamma-glutamyl phosphate(2-) + ADP  (intracellular)
   Genes: VC2274

31. N2-Acetyl-L-ornithine:L-glutamate N-acetyltransferase, EC 2.3.1.35
   L-ornithinium(1+) + N-acetyl-L-glutamate(2-) <-> N(2)-acetyl-L-ornithine zwitterion + L-glutamate  (intracellular)
   Genes: VC2645

32. N2-Acetyl-L-ornithine amidohydrolase, EC 3.5.1.14, 3.5.1.16
   H2O + N(2)-acetyl-L-ornithine zwitterion <-> L-ornithinium(1+) + acetate  (intracellular)
   Genes: VC2645

33. Carbamoyl-phosphate:L-ornithine carbamoyltransferase, EC 2.1.3.3
   H(+) + L-citrulline zwitterion + phosphate <-> L-ornithinium(1+) + carbamoyl phosphate(2-)  (intracellular)
   Genes: VC2508

34. N-acetyl-L-citrulline amidohydrolase, EC 3.5.1.16, 3.5.1.-
   H2O + N-acetyl-L-citrullinate <-> L-citrulline zwitterion + acetate  (intracellular)
   Genes: VC2645

35. N-Acetylputrescine acetylhydrolase, EC 3.5.1.62
   putrescine + acetate <-> N-acetylputrescinium + H2O  (intracellular)
   Genes: VCA0947

36. L-Citrulline:L-aspartate ligase (AMP-forming), EC 6.3.4.5
   H(+) + diphosphate(3-) + AMP + (N(omega)-L-arginino)succinate(1-) <-> L-citrulline zwitterion + ATP + L-aspartate(1-)  (intracellular)
   Genes: VC2642

37. L-Arginine iminohydrolase, EC 3.5.3.15, 3.5.3.6
   H2O + L-argininium(1+) <-> NH4(+) + L-citrulline zwitterion  (intracellular)
   Genes: VC0423

38. L-Arginine,NADPH:oxygen oxidoreductase (nitric-oxide-forming), EC 1.14.13.165, 1.14.13.39
   4 H2O + 2 L-citrulline zwitterion + 2 nitric oxide + 3 NADP(+) <-> H(+) + 4 dioxygen + 3 NADPH + 2 L-argininium(1+)  (intracellular)
   Genes: VC0423

39. 2-(Nomega-L-arginino)succinate arginine-lyase (fumarate-forming), EC 4.3.2.1
   L-argininium(1+) + fumarate(2-) <-> (N(omega)-L-arginino)succinate(1-)  (intracellular)
   Genes: VC2641

40. succinyl-CoA:L-arginine N2-succinyltransferase, EC 2.3.1.109
   H(+) + CoA + N(2)-(3-carboxylatopropionyl)-L-arginine(1-) <-> L-argininium(1+) + succinyl-CoA(5-)  (intracellular)
   Genes: VC2617

41. L-Glutamate:NADP+ oxidoreductase (deaminating), EC 1.4.1.13, 1.4.1.2, 1.4.1.3, 1.4.1.4
   H2O + NADP(+) + L-glutamate <-> H(+) + NH4(+) + 2-oxoglutarate + NADPH  (intracellular)
   Genes: VC1492 or VC2373 or VC2374 or VC2376 or VC2377 or VCA0513

42. ATP:N-acetyl-L-glutamate 5-phosphotransferase, EC 2.7.2.8
   ATP + N-acetyl-L-glutamate(2-) <-> N-acetyl-L-gamma-glutamyl phosphate(3-) + ADP  (intracellular)
   Genes: VC2643

Genes: VC2642, VC2641, VC1492, VC2373, VC2374, VC2376, VC2377, VCA0513, VC2746, VC0454, VC2508, VC2316, VC2643, VC2644, VC2618, VC2645, VC0460, VC0549, VC0550, VC0551, VC0792, VC0793m, VC0794, VC0285, VCA0815, VCA0814, VC2617, VC2616, VC1242, VCA1063, VC2274, VC2273, VC0819, VC1819, VCA0947, VC0423, VC1623, VC1624